Fatty Acid Degradation in an organism or community that the file does not name
Subsystem of 1496.3071.PATRIC.KEGGprot.bhi (csbl/cdifficile_diet_interactions), a genome-scale metabolic model of an organism or community that the file does not name. It holds 8 reactions and 17 genes.
The model file names no subsystems; reactions are grouped by the subsystem or pathway that their identifiers have in BiGG, VMH, KEGG or MetaCyc, so a group may be only a fragment of its pathway.
The model names genes by KEGG entries, such as pdc:CDIF630_03250. These are probably homologs, not this organism's own genes.

1. primary_alcohol:NAD+ oxidoreductase, EC 1.1.1.1, 1.1.1.71
   1-Alcohol + NAD ⇌ RCHO + NADH + H+  (cytosol)
   Genes: pdc:CDIF630_03250 or pdc:CDIF630_03291 or cdf:CD630_03340 or phy:AJ81_06075 or toc:Toce_0214

2. Aldehyde:NAD+ oxidoreductase, EC 1.2.1.3, 1.2.1.5
   H2O + NAD + RCHO ⇌ Fatty acid + NADH + 2 H+  (cytosol)
   Genes: cdf:CD630_22060

3. Butanoyl-CoA:oxygen 2-oxidoreductase, EC 1.3.3.6, 1.3.8.1, 1.3.99.-
   Butyryl-CoA + FAD ⇌ Crotonyl-CoA + FADH2  (cytosol)
   Genes: nth:Nther_1881 or ctc:CTC_01387 or psyt:DSAG12_01122 or fnu:FN1424 or acac:EYQ97_00785 or cdf:CD630_10540

4. Probable Enoyl-Coa Hydratase/Isomerase, EC 4.2.1.-, 4.2.1.17, 4.2.1.55
   Crotonyl-CoA + H2O ⇌ (S)-3-Hydroxybutyryl-CoA  (cytosol)
   Genes: cdc:CD196_0934 or pdc:CDIF630_00919

5. Acetyl-Coa C-Acyltransferase, Putative / 3-Ketoacyl-Coa Thiolase, Putative, EC 2.3.1.9
   2 Acetyl-CoA ⇌ CoA + Acetoacetyl-CoA  (cytosol)
   Genes: cdf:CD630_29700 or cdf:CD630_10590 or cdc:CD196_2517

6. Lauroyl-CoA:(acceptor) 2,3-oxidoreductase, EC 1.3.3.6, 1.3.99.-, 1.3.99.13
   (2E)-Dodecenoyl-CoA + FADH2 → Lauroyl-CoA + FAD  (cytosol)
   Genes: psyt:DSAG12_01122

7. Octanoyl-CoA:oxygen 2-oxidoreductase, EC 1.3.3.6, 1.3.99.-, 1.3.99.13
   (2E)-Octenoyl-CoA + FADH2 → Octanoyl-CoA + FAD  (cytosol)
   Genes: psyt:DSAG12_01122

8. Decanoyl-CoA:(acceptor) 2,3-oxidoreductase, EC 1.3.3.6, 1.3.99.-, 1.3.99.13
   (2E)-Decenoyl-CoA + FADH2 → Decanoyl-CoA + FAD  (cytosol)
   Genes: psyt:DSAG12_01122